De Novo Triacylglycerol Biosynthesis TG(19:0/i-22:0/8:0) (SMP0109050, PW110093)

Organism: Bos taurus
Category: Metabolic

Description:
A triglyceride (TG, triacylglycerol, TAG, or triacylglyceride) is an ester derived from glycerol and three fatty acids. Triglycerides are the main constituents of body fat in humans and other animals, as well as vegetable fat. They are also present in the blood to enable the bidirectional transference of adipose fat and blood glucose from the liver, and are a major component of human skin oils (Wikipedia). De novo biosynthesis of triglycerides is also known as the phosphatidic acid pathway, and it is mainly associated with the liver and adipose tissue. All membrane-localized enzymes are coloured dark green in the image. First, dihydroxyacetone phosphate (or glycerone phosphate) from glycolysis is used by the cytosolic enzyme glycerol-3-phosphate dehydrogenase [NAD(+)] to synthesize sn-glycerol 3-phosphate. Second, the mitochondrial outer membrane enzyme glycerol-3-phosphate acyltransferase esterifies an acyl-group to the sn-1 position of sn-glycerol 3-phosphate to form 1-acyl-sn-glycerol 3-phosphate (lysophosphatidic acid or LPA). The next three steps are localized to the endoplasmic reticulum membrane. The enzyme 1-acyl-sn-glycerol-3-phosphate acyltransferase converts LPA into phosphatidic acid (1,2-diacyl-sn-glycerol 3-phosphate) by esterifying an acyl-group to the sn-2 position of the glycerol backbone. Next, magnesium-dependent phosphatidate phosphatase catalyzes the conversion of phosphatidic acid into diacylglycerol. Last, the enzyme diacylglycerol O-acyltransferase synthesizes triacylglycerol from diacylglycerol and a fatty acyl-CoA.

Proteins:
Glycerol-3-phosphate dehydrogenase [NAD(+)], cytoplasmic (GPD1, Q5EA88); Dihydroxyacetone phosphate acyltransferase (GNPAT, A4IF87); Lipin 1 (LPIN1, E1BPE8); Diacylglycerol O-acyltransferase 1 (DGAT1, Q8MK44); 1-acyl-sn-glycerol-3-phosphate acyltransferase alpha (AGPAT1, Q95JH2)

Metabolites:
Coenzyme A; DG(19:0/i-22:0/0:0); Dihydroxyacetone phosphate; Glycerol 3-phosphate; Hydrogen Ion; Isodocosanoyl-CoA; LPA(19:0/0:0); NAD; NADH; Nonadecanoyl-CoA; Octanoyl-CoA; PA(19:0/i-22:0); Phosphate; TG(19:0/i-22:0/8:0); Water

Reactions:
1. NADH + Dihydroxyacetone phosphate + Hydrogen Ion => NAD + Glycerol 3-phosphate; enzyme: Glycerol-3-phosphate dehydrogenase [NAD(+)], cytoplasmic (GPD1)
2. Nonadecanoyl-CoA + Glycerol 3-phosphate => Coenzyme A + LPA(19:0/0:0); enzyme: Dihydroxyacetone phosphate acyltransferase (GNPAT)
3. Transport: LPA(19:0/0:0) [Mitochondrial Outer Membrane] => LPA(19:0/0:0) [Endoplasmic Reticulum Membrane]
4. Isodocosanoyl-CoA + LPA(19:0/0:0) => Coenzyme A + PA(19:0/i-22:0); enzyme: 1-acyl-sn-glycerol-3-phosphate acyltransferase alpha (AGPAT1)
5. PA(19:0/i-22:0) + Water => DG(19:0/i-22:0/0:0) + Phosphate; enzyme: Lipin 1 (LPIN1)
6. DG(19:0/i-22:0/0:0) + Octanoyl-CoA => Coenzyme A + TG(19:0/i-22:0/8:0); enzyme: Diacylglycerol O-acyltransferase 1 (DGAT1)

Linked pathways:
Glycolysis via Dihydroxyacetone phosphate